One subsystem of filtered-Reactions.tbl (DriesClose/Validation-PaRMMoSaHN), a genome-scale metabolic model of an organism or community that the file does not name: 7 reactions and 2 genes.

1. L-Cysteine hydrogen-sulfide-lyase (deaminating; pyruvate-forming), EC 4.4.1.1, 4.2.1.15
   H2O + L-Cysteine → Pyruvate + H+ + NH3 + H2S  (cytosol)
   Genes: BPNJPA_09045 or BPNJPA_14750
   KEGG R00782; MetaNetX MNXR96994

2. L-Cystine L-Cysteine-lyase (deaminating), EC 4.4.1.1, 4.2.1.15
   H2O + L-Cystine ⇌ Pyruvate + NH3 + Thiocysteine  (cytosol)
   Genes: BPNJPA_09045 or BPNJPA_14750
   KEGG R02408; MetaNetX MNXR96943

3. Cystathionine L-homocysteine-lyase (deaminating), EC 4.4.1.13, 4.4.1.6, 4.4.1.8
   H2O + Cystathionine → Pyruvate + NH3 + Homocysteine  (cytosol)
   Genes: BPNJPA_14750

4. Selenocystathionine L-homocysteine-lyase (deaminating), EC 4.4.1.13, 4.4.1.6, 4.4.1.8
   H2O + Selenocystathionine → Pyruvate + NH3 + Selenohomocysteine  (cytosol)
   Genes: BPNJPA_14750
   KEGG R04941; MetaNetX MNXR104316

5. S-Alkyl-L-cysteine alkylthiol-lyase (deaminating), EC 4.4.1.13, 4.4.1.6, 4.4.1.8
   H+ + H2O + S-Alkyl-L-cysteine → Pyruvate + NH3 + Alkyl thiol  (cytosol)
   Genes: BPNJPA_14750
   KEGG R02953; MetaNetX MNXR107849

6. RS-CH2-CH(NH3+)COO- thiol-lyase (deaminating), EC 4.4.1.13, 4.4.1.6, 4.4.1.8
   H+ + H2O + S-Aryl-L-cysteine → Pyruvate + NH3 + RSH  (cytosol)
   Genes: BPNJPA_14750
   KEGG R03528; MetaNetX MNXR108231

7. L-cystathionine L-homocysteine-lyase (deaminating; pyruvate-forming), EC 4.4.1.13, 4.4.1.6, 4.4.1.8
   H2O + (2R)-2-azaniumyl-4-{[(2R)-2-azaniumyl-2-carboxylatoethyl]sulfanyl}butanoate → Pyruvate + NH3 + Homocysteine  (cytosol)
   Genes: BPNJPA_14750

Subsystem: glucosinolate biosynthesis from homomethionine